One subsystem of AGORA2 Campylobacter coli 1891, a genome-scale metabolic model of Campylobacter coli 1891, version 2.01: 16 reactions and 17 genes.

reaction | equation | compartment | EC | gene rule | PMID
O3-Acetyl-L-serine acetate-lyase (adding 3,4-dihydroxypyridin-1-yl) | 3,4-Dihydroxypyridine + O-Acetyl-L-serine <-> 3-(3,4-Dihydroxypyridin-1-yl)-L-alanine + Acetate + 2 proton | cytosol | - | WP_002805710.1 | -
O3-acetyl-L-serine:pyrazole 1-(2-amino-2-carboxyethyl)transferase | O-Acetyl-L-serine + Pyrazole <-> Acetate + beta-Pyrazol-1-ylalanine + proton | cytosol | - | kdsA [WP_002778320.1] | -
aspartate kinase, irreversible | L-aspartate + ATP -> 4-Phospho-L-aspartate + ADP | cytosol | - | 887294.3.1371.peg | -
aspartate-semialdehyde dehydrogenase | L-Aspartate 4-semialdehyde + Nicotinamide adenine dinucleotide phosphate + hydrogenphosphate <-> 4-Phospho-L-aspartate + proton + Nicotinamide adenine dinucleotide phosphate - reduced | cytosol | 1.2.1.11 | 887294.3.1377_2.peg | -
choline dehydrogenase | Choline + Nicotinamide adenine dinucleotide -> betaine aldehyde + proton + Nicotinamide adenine dinucleotide - reduced | cytosol | 1.1.1.-, 1.1.1.1 | CCO54_RS06420 or WP_002805714.1 | -
glycine cleavage complex | S-Aminomethyldihydrolipoylprotein + 5,6,7,8-Tetrahydrofolate -> Dihydrolipolprotein + 5,10-Methylenetetrahydrofolate + Ammonium | cytosol | 2.1.2.10 | WP_002778539.1 or CCO54_RS03165 | -
Glycine Hydroxymethyltransferase, Reversible | L-serine + 5,6,7,8-Tetrahydrofolate <-> Glycine + Water + 5,10-Methylenetetrahydrofolate | cytosol | 2.1.2.1 | 887294.3.896.peg | -
homoserine dehydrogenase (NADH) | L-homoserine + Nicotinamide adenine dinucleotide <-> L-Aspartate 4-semialdehyde + proton + Nicotinamide adenine dinucleotide - reduced | cytosol | 1.1.1.3 | 887294.3.958.peg | -
homoserine dehydrogenase (NADPH) | L-homoserine + Nicotinamide adenine dinucleotide phosphate <-> L-Aspartate 4-semialdehyde + proton + Nicotinamide adenine dinucleotide phosphate - reduced | cytosol | 1.1.1.3 | 887294.3.958.peg | -
homoserine kinase | ATP + L-homoserine -> ADP + proton + O-phosphonato-L-homoserine(2-) | cytosol | 2.7.1.39 | 887294.3.1332_6.peg | -
Threonine Synthase | Water + O-phosphonato-L-homoserine(2-) -> hydrogenphosphate + L-threonine | cytosol | 4.2.3.1 | 887294.3.663.peg | -
L-Threonine Deaminase | L-threonine -> 2-Oxobutanoate + Ammonium | cytosol | 4.3.1.19 | 887294.3.1106_1.peg | -
O-carbamoyl-L-serine ammonia-lyase (decarboxylating; pyruvate-forming) | Water + proton + O-Carbamoyl-L-serine <-> Carbon dioxide + 2 Ammonium + Pyruvate | cytosol | - | WP_002799527.1 | -
3-Phospho-D-glycerateNAD+ 2-oxidoreductase | 3-Phospho-D-glycerate + Nicotinamide adenine dinucleotide <-> 3-phosphonatooxypyruvate(3-) + proton + Nicotinamide adenine dinucleotide - reduced | cytosol | 1.1.1.95 | - | -
Phosphoserine Transaminase | 3-phosphonatooxypyruvate(3-) + L-glutamate -> 2-Oxoglutarate + O-Phospho-L-serine | cytosol | 2.6.1.52 | 887294.3.574_2.peg | -
Phosphoserine Phosphatase (L-Serine) | Water + O-Phospho-L-serine -> hydrogenphosphate + L-serine | cytosol | 3.1.3.3 | 887294.3.2_4.peg or 887294.3.498_4.peg | -

Subsystem: Glycine, serine, alanine, and threonine metabolism